One subsystem of Brevundimonas-naejangsanensis (paromita98/RECONSTRUCTION-OF-GENOME-SCALE-METABOLIC-MODEL), a genome-scale metabolic model of Brevundimonas naejangsanensis: 24 reactions and 6 genes.

1. 2-Chloro-2,5-dihydro-5-oxofuran-2-acetate lyase (decyclizing), EC 5.5.1.7
   2-Chloro-5-oxo-2,5-dihydrofuran-2-acetate <-> H+ + 3-Chloro-cis,cis-muconate  (cytosol)
   Genes: NZ_CP032707_1_1314157_1315272

2. rxn06910, EC 5.5.1.7
   3-Chloro-cis,cis-muconate <-> 4-Carboxymethylenebut-2-en-4-olide + Cl-  (cytosol)
   Genes: NZ_CP032707_1_1314157_1315272
   KEGG R05391; MetaNetX MNXR109539

3. rxn03693, EC 5.5.1.7
   Cl- + trans-2-Chlorodienelactone <-> 2,5-Dichloro-cis,cis-muconate  (cytosol)
   Genes: NZ_CP032707_1_1314157_1315272
   KEGG R05392; MetaNetX MNXR109540

4. 2-chloro-2,5-dihydro-5-oxofuran-2-acetate lyase, EC 5.5.1.7
   2,3,5-Trichloro-cis,cis-muconate <-> Cl- + 2,5-Dichloro-carboxymethylenebut-2-en-4-olide  (cytosol)
   Genes: NZ_CP032707_1_1314157_1315272
   KEGG R06834; MetaNetX MNXR110579

5. 2-chloro-2,5-dihydro-5-oxofuran-2-acetate lyase (decyclizing), EC 5.5.1.7
   2-Chloro-cis,cis-muconate <-> Cl- + trans-4-Carboxymethylenebut-2-en-4-olide  (cytosol)
   Genes: NZ_CP032707_1_1314157_1315272
   KEGG R06840; MetaNetX MNXR110584

6. 2,3,5-trichlorodienelactone lyase (decyclizing), EC 5.5.1.7
   Tetrachloro-cis,cis-muconate <-> Cl- + 2,3,5-Trichlorodienelactone  (cytosol)
   Genes: NZ_CP032707_1_1314157_1315272

7. chloromuconate cycloisomerase, EC 5.5.1.7
   3,5-Dichloro-2-methylmuconolactone <-> H+ + Cl- + 3-Chloro-2-methyldienelactone  (cytosol)
   Genes: NZ_CP032707_1_1314157_1315272

8. chloromuconate cycloisomerase, EC 5.5.1.7
   3,5-Dichloro-2-methylmuconate <-> Cl- + 2-Chloro-5-methyl-cis-dienelactone  (cytosol)
   Genes: NZ_CP032707_1_1314157_1315272

9. dienelactone hydrolase, EC 3.1.1.45
   H2O + 2-Chloro-5-methyl-cis-dienelactone -> H+ + 2-Chloro-5-methylmaleylacetate  (cytosol)
   Genes: NZ_CP032707_1_1204299_1203589

10. dienelactone hydrolase, EC 3.1.1.45
   H2O + 3-Chloro-2-methyldienelactone -> H+ + 3-Chloro-2-methylmaleylacetate  (cytosol)
   Genes: NZ_CP032707_1_1204299_1203589

11. 2,3,5-trichlorodienelactone lactonohydrolase, EC 3.1.1.45
   H2O + 2,3,5-Trichlorodienelactone -> H+ + 2,3,5-Trichloromaleylacetate  (cytosol)
   Genes: NZ_CP032707_1_1204299_1203589

12. 4-carboxymethylenebut-2-en-4-olide lactonohydrolase, EC 3.1.1.45
   H2O + trans-4-Carboxymethylenebut-2-en-4-olide -> H+ + Maleylacetate  (cytosol)
   Genes: NZ_CP032707_1_1204299_1203589
   KEGG R06838; MetaNetX MNXR110582

13. 3-oxoadipate:NAD+ oxidoreductase, EC 1.3.1.32
   H+ + NADH + Maleylacetate -> NAD + 3-Oxoadipate  (cytosol)
   Genes: NZ_CP032707_1_1326563_1327969 or NZ_CP032707_1_153547_152096 or NZ_CP032707_1_1634255_1632834 or NZ_CP032707_1_2027115_2025856
   KEGG R02988; MetaNetX MNXR107871

14. 3-oxoadipate:NADP+ oxidoreductase, EC 1.3.1.32
   H+ + NADPH + Maleylacetate -> NADP + 3-Oxoadipate  (cytosol)
   Genes: NZ_CP032707_1_1326563_1327969 or NZ_CP032707_1_153547_152096 or NZ_CP032707_1_1634255_1632834 or NZ_CP032707_1_2027115_2025856
   KEGG R02989; MetaNetX MNXR107872

15. 5-fluoromuconolactone lactonohydrolase, EC 3.1.1.45
   H2O + 5-Fluoromuconolactone <-> 2 H+ + Maleylacetate + F-  (cytosol)
   Genes: NZ_CP032707_1_1204299_1203589
   KEGG R08120; MetaNetX MNXR111699

16. 4-fluoromuconolactone lactonohydrolase, EC 3.1.1.45
   H2O + 4-Fluoromuconolactone <-> 2 H+ + Maleylacetate + F-  (cytosol)
   Genes: NZ_CP032707_1_1204299_1203589
   KEGG R08121; MetaNetX MNXR111700

17. 4-carboxymethylenebut-2-en-4-olide lactonohydrolase, EC 3.1.1.45
   H2O + 2,5-Dichloro-carboxymethylenebut-2-en-4-olide -> H+ + 2,5-Dichloro-4-oxohex-2-enedioate  (cytosol)
   Genes: NZ_CP032707_1_1204299_1203589
   KEGG R06835; MetaNetX MNXR110580

18. 4-Carboxymethylenebut-2-en-4-olide lactonohydrolase, EC 3.1.1.45
   H2O + 4-Carboxymethylenebut-2-en-4-olide -> H+ + Maleylacetate  (cytosol)
   Genes: NZ_CP032707_1_1204299_1203589
   KEGG R03893; MetaNetX MNXR108508

19. 4-Methylmuconolactone lyase (decyclizing), EC 5.5.1.1
   4-Methylmuconolactone <-> H+ + 3-Methyl-cis,cis-muconate  (cytosol)
   Genes: NZ_CP032707_1_1314157_1315272
   KEGG R05300; MetaNetX MNXR109464

20. Protoanemonin lactonohydrolase, EC 3.1.1.45
   H2O + Protoanemonin -> H+ + cis-Acetylacrylate  (cytosol)
   Genes: NZ_CP032707_1_1204299_1203589
   KEGG R05510; MetaNetX MNXR109646

21. rxn03801, EC 3.1.1.45
   H2O + cis-2-Chlorodienelactone -> H+ + 2-Chloromaleylacetate  (cytosol)
   Genes: NZ_CP032707_1_1204299_1203589
   KEGG R05511; MetaNetX MNXR109647

22. 5-fluoromuconolactone lyase (decyclizing), EC 5.5.1.7
   H+ + 2-Fluoro-cis,cis-muconate -> 5-Fluoromuconolactone  (cytosol)
   Genes: NZ_CP032707_1_1314157_1315272
   KEGG R08119; MetaNetX MNXR111698

23. chloromuconate chloromuconate, EC 5.5.1.7
   H+ + 3,5-Dichloro-2-methylmuconate <-> 3,5-Dichloro-2-methylmuconolactone  (cytosol)
   Genes: NZ_CP032707_1_1314157_1315272

24. maleylacetate reductase, EC 1.3.1.32
   H+ + NADH + 5-Methylmaleylacetate -> NAD + 2-Methyl-3-oxoadipate  (cytosol)
   Genes: NZ_CP032707_1_1326563_1327969 or NZ_CP032707_1_153547_152096 or NZ_CP032707_1_1634255_1632834 or NZ_CP032707_1_2027115_2025856

Genes: NZ_CP032707_1_1326563_1327969, NZ_CP032707_1_153547_152096, NZ_CP032707_1_1634255_1632834, NZ_CP032707_1_2027115_2025856, NZ_CP032707_1_1204299_1203589, NZ_CP032707_1_1314157_1315272

Subsystem: 3-chlorocatechol degradation I (ortho)